Model Exported from COBRA Toolbox (emilpaulitz/PCM): Water-water cycle (part 113 of 206)
Organism: an organism or community that the file does not name
4779 reactions and 70 genes.

2610. photosystem II (PSII_h_EXP_3288), EC 1.10.3.9
   2 H2O, water [chloroplast] + 4 H+, proton [chloroplast] + 4 Photon [chloroplast] + 2 Plastoquinone-9 [chloroplast] + 0.00847227 prot_G00024 [chloroplast] + 0.00585607 prot_G00137 [chloroplast] + 0.00852701 prot_G00232 [chloroplast] + 0.0043989 prot_G00284 [chloroplast] + 0.00411388 prot_G00503 [chloroplast] + 0.00354605 prot_G00579 [chloroplast] + 0.0105973 prot_G00800 [chloroplast] + 0.00334461 prot_G00816 [chloroplast] + 0.00721216 prot_G01079 [chloroplast] + 0.0033811 prot_G01568 [chloroplast] + 0.0118793 prot_G01726 [chloroplast] + 0.0170967 prot_G01731 [chloroplast] + 0.014829 prot_G01779 [chloroplast] + 0.0144323 prot_P56761 [chloroplast] + 0.00342562 prot_P56779 [chloroplast] + 0.00150243 prot_P56781 [chloroplast] + 0.0025454 prot_P56782 [chloroplast] + 0.00239724 prot_P56790 [chloroplast] + 0.00163125 prot_P60129 [chloroplast] + 0.00139477 prot_P61839 [chloroplast] + 0.00161446 prot_P62095 [chloroplast] + 0.00152104 prot_P62100 [chloroplast] + 0.00138054 prot_P62109 [chloroplast] + 0.00172321 prot_P62113 [chloroplast] -> O2, oxygen [chloroplast] + 4 H+, proton [thylakoidLumen] + 2 Plastoquinol-9 [chloroplast]
   Genes: ATTanz_1_CG10040 and ATTanz_1_CG10430 and ATTanz_1_CG10940 and ATTanz_1_CG11450 and ATTanz_1_1G15490 and ATTanz_1_1G42390 and ATTanz_1_1G59910 and ATTanz_1_1G70640 and ATTanz_1_2G14190 and ATTanz_1_2G29960 and ATTanz_1_3G30260 and ATTanz_1_3G46540 and ATTanz_1_4G28350 and AtCg00070 and AtCg00080 and AtCg00220 and AtCg00270 and AtCg00300 and AtCg00550 and AtCg00560 and AtCg00570 and AtCg00580 and AtCg00690 and AtCg00700

2611. photosystem II (PSII_h_EXP_3289), EC 1.10.3.9
   2 H2O, water [chloroplast] + 4 H+, proton [chloroplast] + 4 Photon [chloroplast] + 2 Plastoquinone-9 [chloroplast] + 0.00847227 prot_G00024 [chloroplast] + 0.00585607 prot_G00137 [chloroplast] + 0.00852701 prot_G00232 [chloroplast] + 0.0043989 prot_G00284 [chloroplast] + 0.00411388 prot_G00503 [chloroplast] + 0.00354605 prot_G00579 [chloroplast] + 0.0105973 prot_G00800 [chloroplast] + 0.00334461 prot_G00816 [chloroplast] + 0.00721216 prot_G01079 [chloroplast] + 0.0170967 prot_G01639 [chloroplast] + 0.0033811 prot_G01722 [chloroplast] + 0.0118793 prot_G01726 [chloroplast] + 0.014829 prot_G01779 [chloroplast] + 0.0144323 prot_P56761 [chloroplast] + 0.00342562 prot_P56779 [chloroplast] + 0.00150243 prot_P56781 [chloroplast] + 0.0025454 prot_P56782 [chloroplast] + 0.00239724 prot_P56790 [chloroplast] + 0.00163125 prot_P60129 [chloroplast] + 0.00139477 prot_P61839 [chloroplast] + 0.00161446 prot_P62095 [chloroplast] + 0.00152104 prot_P62100 [chloroplast] + 0.00138054 prot_P62109 [chloroplast] + 0.00172321 prot_P62113 [chloroplast] -> O2, oxygen [chloroplast] + 4 H+, proton [thylakoidLumen] + 2 Plastoquinol-9 [chloroplast]
   Genes: ATTanz_1_CG10040 and ATTanz_1_CG10430 and ATTanz_1_CG10930 and ATTanz_1_CG11460 and ATTanz_1_1G15490 and ATTanz_1_1G42390 and ATTanz_1_1G59910 and ATTanz_1_1G70640 and ATTanz_1_2G14190 and ATTanz_1_2G29960 and ATTanz_1_3G30260 and ATTanz_1_3G46540 and ATTanz_1_4G28350 and AtCg00070 and AtCg00080 and AtCg00220 and AtCg00270 and AtCg00300 and AtCg00550 and AtCg00560 and AtCg00570 and AtCg00580 and AtCg00690 and AtCg00700

2612. photosystem II (PSII_h_EXP_329), EC 1.10.3.9
   2 H2O, water [chloroplast] + 4 H+, proton [chloroplast] + 4 Photon [chloroplast] + 2 Plastoquinone-9 [chloroplast] + 0.00847227 prot_G00024 [chloroplast] + 0.00585607 prot_G00137 [chloroplast] + 0.00852701 prot_G00232 [chloroplast] + 0.0043989 prot_G00284 [chloroplast] + 0.00411388 prot_G00503 [chloroplast] + 0.00354605 prot_G00579 [chloroplast] + 0.00334461 prot_G00816 [chloroplast] + 0.00721216 prot_G01079 [chloroplast] + 0.0106338 prot_G01365 [chloroplast] + 0.0033811 prot_G01664 [chloroplast] + 0.0266649 prot_G01696 [chloroplast] + 0.0118793 prot_G01706 [chloroplast] + 0.0170967 prot_G01731 [chloroplast] + 0.0144323 prot_P56761 [chloroplast] + 0.00342562 prot_P56779 [chloroplast] + 0.00150243 prot_P56781 [chloroplast] + 0.0025454 prot_P56782 [chloroplast] + 0.00239724 prot_P56790 [chloroplast] + 0.00163125 prot_P60129 [chloroplast] + 0.00139477 prot_P61839 [chloroplast] + 0.00161446 prot_P62095 [chloroplast] + 0.00152104 prot_P62100 [chloroplast] + 0.00138054 prot_P62109 [chloroplast] + 0.00172321 prot_P62113 [chloroplast] -> O2, oxygen [chloroplast] + 4 H+, proton [thylakoidLumen] + 2 Plastoquinol-9 [chloroplast]
   Genes: ATTanz_1_CG10190 and ATTanz_1_CG10590 and ATTanz_1_CG11260 and ATTanz_1_CG11450 and ATTanz_1_1G15490 and ATTanz_1_1G42390 and ATTanz_1_1G59910 and ATTanz_1_1G70640 and ATTanz_1_2G14190 and ATTanz_1_2G29960 and ATTanz_1_3G30260 and ATTanz_1_4G28350 and ATTanz_1_5G66040 and AtCg00070 and AtCg00080 and AtCg00220 and AtCg00270 and AtCg00300 and AtCg00550 and AtCg00560 and AtCg00570 and AtCg00580 and AtCg00690 and AtCg00700

2613. photosystem II (PSII_h_EXP_3290), EC 1.10.3.9
   2 H2O, water [chloroplast] + 4 H+, proton [chloroplast] + 4 Photon [chloroplast] + 2 Plastoquinone-9 [chloroplast] + 0.00847227 prot_G00024 [chloroplast] + 0.00585607 prot_G00137 [chloroplast] + 0.00852701 prot_G00232 [chloroplast] + 0.0043989 prot_G00284 [chloroplast] + 0.00411388 prot_G00503 [chloroplast] + 0.00354605 prot_G00579 [chloroplast] + 0.0105973 prot_G00800 [chloroplast] + 0.00334461 prot_G00816 [chloroplast] + 0.00721216 prot_G01079 [chloroplast] + 0.0162694 prot_G01576 [chloroplast] + 0.0106965 prot_G01588 [chloroplast] + 0.0266649 prot_G01619 [chloroplast] + 0.0033811 prot_G01664 [chloroplast] + 0.0144323 prot_P56761 [chloroplast] + 0.00342562 prot_P56779 [chloroplast] + 0.00150243 prot_P56781 [chloroplast] + 0.0025454 prot_P56782 [chloroplast] + 0.00239724 prot_P56790 [chloroplast] + 0.00163125 prot_P60129 [chloroplast] + 0.00139477 prot_P61839 [chloroplast] + 0.00161446 prot_P62095 [chloroplast] + 0.00152104 prot_P62100 [chloroplast] + 0.00138054 prot_P62109 [chloroplast] + 0.00172321 prot_P62113 [chloroplast] -> O2, oxygen [chloroplast] + 4 H+, proton [thylakoidLumen] + 2 Plastoquinol-9 [chloroplast]
   Genes: ATTanz_1_CG10360 and ATTanz_1_CG10500 and ATTanz_1_CG10730 and ATTanz_1_CG11260 and ATTanz_1_1G15490 and ATTanz_1_1G42390 and ATTanz_1_1G59910 and ATTanz_1_1G70640 and ATTanz_1_2G14190 and ATTanz_1_2G29960 and ATTanz_1_3G30260 and ATTanz_1_3G46540 and ATTanz_1_4G28350 and AtCg00070 and AtCg00080 and AtCg00220 and AtCg00270 and AtCg00300 and AtCg00550 and AtCg00560 and AtCg00570 and AtCg00580 and AtCg00690 and AtCg00700

2614. photosystem II (PSII_h_EXP_3291), EC 1.10.3.9
   2 H2O, water [chloroplast] + 4 H+, proton [chloroplast] + 4 Photon [chloroplast] + 2 Plastoquinone-9 [chloroplast] + 0.00847227 prot_G00024 [chloroplast] + 0.00585607 prot_G00137 [chloroplast] + 0.00852701 prot_G00232 [chloroplast] + 0.0043989 prot_G00284 [chloroplast] + 0.00411388 prot_G00503 [chloroplast] + 0.00354605 prot_G00579 [chloroplast] + 0.0105973 prot_G00800 [chloroplast] + 0.00334461 prot_G00816 [chloroplast] + 0.00721216 prot_G01079 [chloroplast] + 0.0170967 prot_G01601 [chloroplast] + 0.0033811 prot_G01636 [chloroplast] + 0.0266649 prot_G01696 [chloroplast] + 0.0118793 prot_G01706 [chloroplast] + 0.0144323 prot_P56761 [chloroplast] + 0.00342562 prot_P56779 [chloroplast] + 0.00150243 prot_P56781 [chloroplast] + 0.0025454 prot_P56782 [chloroplast] + 0.00239724 prot_P56790 [chloroplast] + 0.00163125 prot_P60129 [chloroplast] + 0.00139477 prot_P61839 [chloroplast] + 0.00161446 prot_P62095 [chloroplast] + 0.00152104 prot_P62100 [chloroplast] + 0.00138054 prot_P62109 [chloroplast] + 0.00172321 prot_P62113 [chloroplast] -> O2, oxygen [chloroplast] + 4 H+, proton [thylakoidLumen] + 2 Plastoquinol-9 [chloroplast]
   Genes: ATTanz_1_CG10190 and ATTanz_1_CG10590 and ATTanz_1_CG11030 and ATTanz_1_CG11040 and ATTanz_1_1G15490 and ATTanz_1_1G42390 and ATTanz_1_1G59910 and ATTanz_1_1G70640 and ATTanz_1_2G14190 and ATTanz_1_2G29960 and ATTanz_1_3G30260 and ATTanz_1_3G46540 and ATTanz_1_4G28350 and AtCg00070 and AtCg00080 and AtCg00220 and AtCg00270 and AtCg00300 and AtCg00550 and AtCg00560 and AtCg00570 and AtCg00580 and AtCg00690 and AtCg00700

2615. photosystem II (PSII_h_EXP_3292), EC 1.10.3.9
   2 H2O, water [chloroplast] + 4 H+, proton [chloroplast] + 4 Photon [chloroplast] + 2 Plastoquinone-9 [chloroplast] + 0.00847227 prot_G00024 [chloroplast] + 0.00585607 prot_G00137 [chloroplast] + 0.00852701 prot_G00232 [chloroplast] + 0.0043989 prot_G00284 [chloroplast] + 0.00411388 prot_G00503 [chloroplast] + 0.00354605 prot_G00579 [chloroplast] + 0.0105973 prot_G00800 [chloroplast] + 0.00334461 prot_G00816 [chloroplast] + 0.00721216 prot_G01079 [chloroplast] + 0.0118793 prot_G01575 [chloroplast] + 0.0170967 prot_G01717 [chloroplast] + 0.0033811 prot_G01740 [chloroplast] + 0.014829 prot_G01779 [chloroplast] + 0.0144323 prot_P56761 [chloroplast] + 0.00342562 prot_P56779 [chloroplast] + 0.00150243 prot_P56781 [chloroplast] + 0.0025454 prot_P56782 [chloroplast] + 0.00239724 prot_P56790 [chloroplast] + 0.00163125 prot_P60129 [chloroplast] + 0.00139477 prot_P61839 [chloroplast] + 0.00161446 prot_P62095 [chloroplast] + 0.00152104 prot_P62100 [chloroplast] + 0.00138054 prot_P62109 [chloroplast] + 0.00172321 prot_P62113 [chloroplast] -> O2, oxygen [chloroplast] + 4 H+, proton [thylakoidLumen] + 2 Plastoquinol-9 [chloroplast]
   Genes: ATTanz_1_CG10110 and ATTanz_1_CG10430 and ATTanz_1_CG11150 and ATTanz_1_CG11160 and ATTanz_1_1G15490 and ATTanz_1_1G42390 and ATTanz_1_1G59910 and ATTanz_1_1G70640 and ATTanz_1_2G14190 and ATTanz_1_2G29960 and ATTanz_1_3G30260 and ATTanz_1_3G46540 and ATTanz_1_4G28350 and AtCg00070 and AtCg00080 and AtCg00220 and AtCg00270 and AtCg00300 and AtCg00550 and AtCg00560 and AtCg00570 and AtCg00580 and AtCg00690 and AtCg00700

2616. photosystem II (PSII_h_EXP_3293), EC 1.10.3.9
   2 H2O, water [chloroplast] + 4 H+, proton [chloroplast] + 4 Photon [chloroplast] + 2 Plastoquinone-9 [chloroplast] + 0.00847227 prot_G00024 [chloroplast] + 0.00585607 prot_G00137 [chloroplast] + 0.00852701 prot_G00232 [chloroplast] + 0.0043989 prot_G00284 [chloroplast] + 0.00411388 prot_G00503 [chloroplast] + 0.00354605 prot_G00579 [chloroplast] + 0.0105973 prot_G00800 [chloroplast] + 0.00334461 prot_G00816 [chloroplast] + 0.00721216 prot_G01079 [chloroplast] + 0.0266649 prot_G01619 [chloroplast] + 0.0170967 prot_G01717 [chloroplast] + 0.0118793 prot_G01726 [chloroplast] + 0.0033811 prot_G01740 [chloroplast] + 0.0144323 prot_P56761 [chloroplast] + 0.00342562 prot_P56779 [chloroplast] + 0.00150243 prot_P56781 [chloroplast] + 0.0025454 prot_P56782 [chloroplast] + 0.00239724 prot_P56790 [chloroplast] + 0.00163125 prot_P60129 [chloroplast] + 0.00139477 prot_P61839 [chloroplast] + 0.00161446 prot_P62095 [chloroplast] + 0.00152104 prot_P62100 [chloroplast] + 0.00138054 prot_P62109 [chloroplast] + 0.00172321 prot_P62113 [chloroplast] -> O2, oxygen [chloroplast] + 4 H+, proton [thylakoidLumen] + 2 Plastoquinol-9 [chloroplast]
   Genes: ATTanz_1_CG10040 and ATTanz_1_CG10500 and ATTanz_1_CG11150 and ATTanz_1_CG11160 and ATTanz_1_1G15490 and ATTanz_1_1G42390 and ATTanz_1_1G59910 and ATTanz_1_1G70640 and ATTanz_1_2G14190 and ATTanz_1_2G29960 and ATTanz_1_3G30260 and ATTanz_1_3G46540 and ATTanz_1_4G28350 and AtCg00070 and AtCg00080 and AtCg00220 and AtCg00270 and AtCg00300 and AtCg00550 and AtCg00560 and AtCg00570 and AtCg00580 and AtCg00690 and AtCg00700

2617. photosystem II (PSII_h_EXP_3294), EC 1.10.3.9
   2 H2O, water [chloroplast] + 4 H+, proton [chloroplast] + 4 Photon [chloroplast] + 2 Plastoquinone-9 [chloroplast] + 0.00847227 prot_G00024 [chloroplast] + 0.00585607 prot_G00137 [chloroplast] + 0.00852701 prot_G00232 [chloroplast] + 0.0043989 prot_G00284 [chloroplast] + 0.00411388 prot_G00503 [chloroplast] + 0.00354605 prot_G00579 [chloroplast] + 0.0105973 prot_G00800 [chloroplast] + 0.00334461 prot_G00816 [chloroplast] + 0.00721216 prot_G01079 [chloroplast] + 0.0162694 prot_G01576 [chloroplast] + 0.0106965 prot_G01588 [chloroplast] + 0.0266649 prot_G01696 [chloroplast] + 0.0033811 prot_G01740 [chloroplast] + 0.0144323 prot_P56761 [chloroplast] + 0.00342562 prot_P56779 [chloroplast] + 0.00150243 prot_P56781 [chloroplast] + 0.0025454 prot_P56782 [chloroplast] + 0.00239724 prot_P56790 [chloroplast] + 0.00163125 prot_P60129 [chloroplast] + 0.00139477 prot_P61839 [chloroplast] + 0.00161446 prot_P62095 [chloroplast] + 0.00152104 prot_P62100 [chloroplast] + 0.00138054 prot_P62109 [chloroplast] + 0.00172321 prot_P62113 [chloroplast] -> O2, oxygen [chloroplast] + 4 H+, proton [thylakoidLumen] + 2 Plastoquinol-9 [chloroplast]
   Genes: ATTanz_1_CG10360 and ATTanz_1_CG10590 and ATTanz_1_CG10730 and ATTanz_1_CG11160 and ATTanz_1_1G15490 and ATTanz_1_1G42390 and ATTanz_1_1G59910 and ATTanz_1_1G70640 and ATTanz_1_2G14190 and ATTanz_1_2G29960 and ATTanz_1_3G30260 and ATTanz_1_3G46540 and ATTanz_1_4G28350 and AtCg00070 and AtCg00080 and AtCg00220 and AtCg00270 and AtCg00300 and AtCg00550 and AtCg00560 and AtCg00570 and AtCg00580 and AtCg00690 and AtCg00700

2618. photosystem II (PSII_h_EXP_3295), EC 1.10.3.9
   2 H2O, water [chloroplast] + 4 H+, proton [chloroplast] + 4 Photon [chloroplast] + 2 Plastoquinone-9 [chloroplast] + 0.00847227 prot_G00024 [chloroplast] + 0.00585607 prot_G00137 [chloroplast] + 0.00852701 prot_G00232 [chloroplast] + 0.0043989 prot_G00284 [chloroplast] + 0.00411388 prot_G00503 [chloroplast] + 0.00354605 prot_G00579 [chloroplast] + 0.0105973 prot_G00800 [chloroplast] + 0.00334461 prot_G00816 [chloroplast] + 0.00721216 prot_G01079 [chloroplast] + 0.0118793 prot_G01575 [chloroplast] + 0.0033811 prot_G01636 [chloroplast] + 0.0266649 prot_G01698 [chloroplast] + 0.0170967 prot_G01717 [chloroplast] + 0.0144323 prot_P56761 [chloroplast] + 0.00342562 prot_P56779 [chloroplast] + 0.00150243 prot_P56781 [chloroplast] + 0.0025454 prot_P56782 [chloroplast] + 0.00239724 prot_P56790 [chloroplast] + 0.00163125 prot_P60129 [chloroplast] + 0.00139477 prot_P61839 [chloroplast] + 0.00161446 prot_P62095 [chloroplast] + 0.00152104 prot_P62100 [chloroplast] + 0.00138054 prot_P62109 [chloroplast] + 0.00172321 prot_P62113 [chloroplast] -> O2, oxygen [chloroplast] + 4 H+, proton [thylakoidLumen] + 2 Plastoquinol-9 [chloroplast]
   Genes: ATTanz_1_CG10110 and ATTanz_1_CG10540 and ATTanz_1_CG11040 and ATTanz_1_CG11150 and ATTanz_1_1G15490 and ATTanz_1_1G42390 and ATTanz_1_1G59910 and ATTanz_1_1G70640 and ATTanz_1_2G14190 and ATTanz_1_2G29960 and ATTanz_1_3G30260 and ATTanz_1_3G46540 and ATTanz_1_4G28350 and AtCg00070 and AtCg00080 and AtCg00220 and AtCg00270 and AtCg00300 and AtCg00550 and AtCg00560 and AtCg00570 and AtCg00580 and AtCg00690 and AtCg00700

2619. photosystem II (PSII_h_EXP_3296), EC 1.10.3.9
   2 H2O, water [chloroplast] + 4 H+, proton [chloroplast] + 4 Photon [chloroplast] + 2 Plastoquinone-9 [chloroplast] + 0.00847227 prot_G00024 [chloroplast] + 0.00585607 prot_G00137 [chloroplast] + 0.00852701 prot_G00232 [chloroplast] + 0.0043989 prot_G00284 [chloroplast] + 0.00411388 prot_G00503 [chloroplast] + 0.00354605 prot_G00579 [chloroplast] + 0.0105973 prot_G00800 [chloroplast] + 0.00334461 prot_G00816 [chloroplast] + 0.00721216 prot_G01079 [chloroplast] + 0.0118793 prot_G01575 [chloroplast] + 0.0170967 prot_G01601 [chloroplast] + 0.0266649 prot_G01698 [chloroplast] + 0.0033811 prot_G01740 [chloroplast] + 0.0144323 prot_P56761 [chloroplast] + 0.00342562 prot_P56779 [chloroplast] + 0.00150243 prot_P56781 [chloroplast] + 0.0025454 prot_P56782 [chloroplast] + 0.00239724 prot_P56790 [chloroplast] + 0.00163125 prot_P60129 [chloroplast] + 0.00139477 prot_P61839 [chloroplast] + 0.00161446 prot_P62095 [chloroplast] + 0.00152104 prot_P62100 [chloroplast] + 0.00138054 prot_P62109 [chloroplast] + 0.00172321 prot_P62113 [chloroplast] -> O2, oxygen [chloroplast] + 4 H+, proton [thylakoidLumen] + 2 Plastoquinol-9 [chloroplast]
   Genes: ATTanz_1_CG10110 and ATTanz_1_CG10540 and ATTanz_1_CG11030 and ATTanz_1_CG11160 and ATTanz_1_1G15490 and ATTanz_1_1G42390 and ATTanz_1_1G59910 and ATTanz_1_1G70640 and ATTanz_1_2G14190 and ATTanz_1_2G29960 and ATTanz_1_3G30260 and ATTanz_1_3G46540 and ATTanz_1_4G28350 and AtCg00070 and AtCg00080 and AtCg00220 and AtCg00270 and AtCg00300 and AtCg00550 and AtCg00560 and AtCg00570 and AtCg00580 and AtCg00690 and AtCg00700

2620. photosystem II (PSII_h_EXP_3297), EC 1.10.3.9
   2 H2O, water [chloroplast] + 4 H+, proton [chloroplast] + 4 Photon [chloroplast] + 2 Plastoquinone-9 [chloroplast] + 0.00847227 prot_G00024 [chloroplast] + 0.00585607 prot_G00137 [chloroplast] + 0.00852701 prot_G00232 [chloroplast] + 0.0043989 prot_G00284 [chloroplast] + 0.00411388 prot_G00503 [chloroplast] + 0.00354605 prot_G00579 [chloroplast] + 0.0105973 prot_G00800 [chloroplast] + 0.00334461 prot_G00816 [chloroplast] + 0.00721216 prot_G01079 [chloroplast] + 0.0033811 prot_G01568 [chloroplast] + 0.0118793 prot_G01575 [chloroplast] + 0.0170967 prot_G01673 [chloroplast] + 0.0266649 prot_G01698 [chloroplast] + 0.0144323 prot_P56761 [chloroplast] + 0.00342562 prot_P56779 [chloroplast] + 0.00150243 prot_P56781 [chloroplast] + 0.0025454 prot_P56782 [chloroplast] + 0.00239724 prot_P56790 [chloroplast] + 0.00163125 prot_P60129 [chloroplast] + 0.00139477 prot_P61839 [chloroplast] + 0.00161446 prot_P62095 [chloroplast] + 0.00152104 prot_P62100 [chloroplast] + 0.00138054 prot_P62109 [chloroplast] + 0.00172321 prot_P62113 [chloroplast] -> O2, oxygen [chloroplast] + 4 H+, proton [thylakoidLumen] + 2 Plastoquinol-9 [chloroplast]
   Genes: ATTanz_1_CG10110 and ATTanz_1_CG10540 and ATTanz_1_CG10940 and ATTanz_1_CG11250 and ATTanz_1_1G15490 and ATTanz_1_1G42390 and ATTanz_1_1G59910 and ATTanz_1_1G70640 and ATTanz_1_2G14190 and ATTanz_1_2G29960 and ATTanz_1_3G30260 and ATTanz_1_3G46540 and ATTanz_1_4G28350 and AtCg00070 and AtCg00080 and AtCg00220 and AtCg00270 and AtCg00300 and AtCg00550 and AtCg00560 and AtCg00570 and AtCg00580 and AtCg00690 and AtCg00700

2621. photosystem II (PSII_h_EXP_3298), EC 1.10.3.9
   2 H2O, water [chloroplast] + 4 H+, proton [chloroplast] + 4 Photon [chloroplast] + 2 Plastoquinone-9 [chloroplast] + 0.00847227 prot_G00024 [chloroplast] + 0.00585607 prot_G00137 [chloroplast] + 0.00852701 prot_G00232 [chloroplast] + 0.0043989 prot_G00284 [chloroplast] + 0.00411388 prot_G00503 [chloroplast] + 0.00354605 prot_G00579 [chloroplast] + 0.0105973 prot_G00800 [chloroplast] + 0.00334461 prot_G00816 [chloroplast] + 0.00721216 prot_G01079 [chloroplast] + 0.0118793 prot_G01575 [chloroplast] + 0.0170967 prot_G01639 [chloroplast] + 0.0033811 prot_G01664 [chloroplast] + 0.0266649 prot_G01698 [chloroplast] + 0.0144323 prot_P56761 [chloroplast] + 0.00342562 prot_P56779 [chloroplast] + 0.00150243 prot_P56781 [chloroplast] + 0.0025454 prot_P56782 [chloroplast] + 0.00239724 prot_P56790 [chloroplast] + 0.00163125 prot_P60129 [chloroplast] + 0.00139477 prot_P61839 [chloroplast] + 0.00161446 prot_P62095 [chloroplast] + 0.00152104 prot_P62100 [chloroplast] + 0.00138054 prot_P62109 [chloroplast] + 0.00172321 prot_P62113 [chloroplast] -> O2, oxygen [chloroplast] + 4 H+, proton [thylakoidLumen] + 2 Plastoquinol-9 [chloroplast]
   Genes: ATTanz_1_CG10110 and ATTanz_1_CG10540 and ATTanz_1_CG10930 and ATTanz_1_CG11260 and ATTanz_1_1G15490 and ATTanz_1_1G42390 and ATTanz_1_1G59910 and ATTanz_1_1G70640 and ATTanz_1_2G14190 and ATTanz_1_2G29960 and ATTanz_1_3G30260 and ATTanz_1_3G46540 and ATTanz_1_4G28350 and AtCg00070 and AtCg00080 and AtCg00220 and AtCg00270 and AtCg00300 and AtCg00550 and AtCg00560 and AtCg00570 and AtCg00580 and AtCg00690 and AtCg00700

2622. photosystem II (PSII_h_EXP_3299), EC 1.10.3.9
   2 H2O, water [chloroplast] + 4 H+, proton [chloroplast] + 4 Photon [chloroplast] + 2 Plastoquinone-9 [chloroplast] + 0.00847227 prot_G00024 [chloroplast] + 0.00585607 prot_G00137 [chloroplast] + 0.00852701 prot_G00232 [chloroplast] + 0.0043989 prot_G00284 [chloroplast] + 0.00411388 prot_G00503 [chloroplast] + 0.00354605 prot_G00579 [chloroplast] + 0.0105973 prot_G00800 [chloroplast] + 0.00334461 prot_G00816 [chloroplast] + 0.00721216 prot_G01079 [chloroplast] + 0.0118793 prot_G01575 [chloroplast] + 0.0162694 prot_G01576 [chloroplast] + 0.0266649 prot_G01698 [chloroplast] + 0.0033811 prot_G01722 [chloroplast] + 0.0144323 prot_P56761 [chloroplast] + 0.00342562 prot_P56779 [chloroplast] + 0.00150243 prot_P56781 [chloroplast] + 0.0025454 prot_P56782 [chloroplast] + 0.00239724 prot_P56790 [chloroplast] + 0.00163125 prot_P60129 [chloroplast] + 0.00139477 prot_P61839 [chloroplast] + 0.00161446 prot_P62095 [chloroplast] + 0.00152104 prot_P62100 [chloroplast] + 0.00138054 prot_P62109 [chloroplast] + 0.00172321 prot_P62113 [chloroplast] -> O2, oxygen [chloroplast] + 4 H+, proton [thylakoidLumen] + 2 Plastoquinol-9 [chloroplast]
   Genes: ATTanz_1_CG10110 and ATTanz_1_CG10540 and ATTanz_1_CG10730 and ATTanz_1_CG11460 and ATTanz_1_1G15490 and ATTanz_1_1G42390 and ATTanz_1_1G59910 and ATTanz_1_1G70640 and ATTanz_1_2G14190 and ATTanz_1_2G29960 and ATTanz_1_3G30260 and ATTanz_1_3G46540 and ATTanz_1_4G28350 and AtCg00070 and AtCg00080 and AtCg00220 and AtCg00270 and AtCg00300 and AtCg00550 and AtCg00560 and AtCg00570 and AtCg00580 and AtCg00690 and AtCg00700

2623. photosystem II (PSII_h_EXP_33), EC 1.10.3.9
   2 H2O, water [chloroplast] + 4 H+, proton [chloroplast] + 4 Photon [chloroplast] + 2 Plastoquinone-9 [chloroplast] + 0.00847227 prot_G00024 [chloroplast] + 0.00585607 prot_G00137 [chloroplast] + 0.00852701 prot_G00232 [chloroplast] + 0.0043989 prot_G00284 [chloroplast] + 0.00411388 prot_G00503 [chloroplast] + 0.00354605 prot_G00579 [chloroplast] + 0.00334461 prot_G00816 [chloroplast] + 0.00721216 prot_G01079 [chloroplast] + 0.0106338 prot_G01365 [chloroplast] + 0.0266649 prot_G01619 [chloroplast] + 0.0118793 prot_G01761 [chloroplast] + 0.0033811 prot_G01765 [chloroplast] + 0.0167511 prot_G01767 [chloroplast] + 0.0144323 prot_P56761 [chloroplast] + 0.00342562 prot_P56779 [chloroplast] + 0.00150243 prot_P56781 [chloroplast] + 0.0025454 prot_P56782 [chloroplast] + 0.00239724 prot_P56790 [chloroplast] + 0.00163125 prot_P60129 [chloroplast] + 0.00139477 prot_P61839 [chloroplast] + 0.00161446 prot_P62095 [chloroplast] + 0.00152104 prot_P62100 [chloroplast] + 0.00138054 prot_P62109 [chloroplast] + 0.00172321 prot_P62113 [chloroplast] -> O2, oxygen [chloroplast] + 4 H+, proton [thylakoidLumen] + 2 Plastoquinol-9 [chloroplast]
   Genes: ATTanz_1_CG10500 and ATTanz_1_CG11350 and ATTanz_1_CG11360 and ATTanz_1_CG12230 and ATTanz_1_1G15490 and ATTanz_1_1G42390 and ATTanz_1_1G59910 and ATTanz_1_1G70640 and ATTanz_1_2G14190 and ATTanz_1_2G29960 and ATTanz_1_3G30260 and ATTanz_1_4G28350 and ATTanz_1_5G66040 and AtCg00070 and AtCg00080 and AtCg00220 and AtCg00270 and AtCg00300 and AtCg00550 and AtCg00560 and AtCg00570 and AtCg00580 and AtCg00690 and AtCg00700

2624. photosystem II (PSII_h_EXP_330), EC 1.10.3.9
   2 H2O, water [chloroplast] + 4 H+, proton [chloroplast] + 4 Photon [chloroplast] + 2 Plastoquinone-9 [chloroplast] + 0.00847227 prot_G00024 [chloroplast] + 0.00585607 prot_G00137 [chloroplast] + 0.00852701 prot_G00232 [chloroplast] + 0.0043989 prot_G00284 [chloroplast] + 0.00411388 prot_G00503 [chloroplast] + 0.00354605 prot_G00579 [chloroplast] + 0.00334461 prot_G00816 [chloroplast] + 0.00721216 prot_G01079 [chloroplast] + 0.0106338 prot_G01365 [chloroplast] + 0.0170967 prot_G01673 [chloroplast] + 0.0266649 prot_G01696 [chloroplast] + 0.0118793 prot_G01706 [chloroplast] + 0.0033811 prot_G01722 [chloroplast] + 0.0144323 prot_P56761 [chloroplast] + 0.00342562 prot_P56779 [chloroplast] + 0.00150243 prot_P56781 [chloroplast] + 0.0025454 prot_P56782 [chloroplast] + 0.00239724 prot_P56790 [chloroplast] + 0.00163125 prot_P60129 [chloroplast] + 0.00139477 prot_P61839 [chloroplast] + 0.00161446 prot_P62095 [chloroplast] + 0.00152104 prot_P62100 [chloroplast] + 0.00138054 prot_P62109 [chloroplast] + 0.00172321 prot_P62113 [chloroplast] -> O2, oxygen [chloroplast] + 4 H+, proton [thylakoidLumen] + 2 Plastoquinol-9 [chloroplast]
   Genes: ATTanz_1_CG10190 and ATTanz_1_CG10590 and ATTanz_1_CG11250 and ATTanz_1_CG11460 and ATTanz_1_1G15490 and ATTanz_1_1G42390 and ATTanz_1_1G59910 and ATTanz_1_1G70640 and ATTanz_1_2G14190 and ATTanz_1_2G29960 and ATTanz_1_3G30260 and ATTanz_1_4G28350 and ATTanz_1_5G66040 and AtCg00070 and AtCg00080 and AtCg00220 and AtCg00270 and AtCg00300 and AtCg00550 and AtCg00560 and AtCg00570 and AtCg00580 and AtCg00690 and AtCg00700

2625. photosystem II (PSII_h_EXP_3300), EC 1.10.3.9
   2 H2O, water [chloroplast] + 4 H+, proton [chloroplast] + 4 Photon [chloroplast] + 2 Plastoquinone-9 [chloroplast] + 0.00847227 prot_G00024 [chloroplast] + 0.00585607 prot_G00137 [chloroplast] + 0.00852701 prot_G00232 [chloroplast] + 0.0043989 prot_G00284 [chloroplast] + 0.00411388 prot_G00503 [chloroplast] + 0.00354605 prot_G00579 [chloroplast] + 0.0105973 prot_G00800 [chloroplast] + 0.00334461 prot_G00816 [chloroplast] + 0.00721216 prot_G01079 [chloroplast] + 0.0118793 prot_G01575 [chloroplast] + 0.0162694 prot_G01576 [chloroplast] + 0.0033811 prot_G01684 [chloroplast] + 0.014829 prot_G01779 [chloroplast] + 0.0144323 prot_P56761 [chloroplast] + 0.00342562 prot_P56779 [chloroplast] + 0.00150243 prot_P56781 [chloroplast] + 0.0025454 prot_P56782 [chloroplast] + 0.00239724 prot_P56790 [chloroplast] + 0.00163125 prot_P60129 [chloroplast] + 0.00139477 prot_P61839 [chloroplast] + 0.00161446 prot_P62095 [chloroplast] + 0.00152104 prot_P62100 [chloroplast] + 0.00138054 prot_P62109 [chloroplast] + 0.00172321 prot_P62113 [chloroplast] -> O2, oxygen [chloroplast] + 4 H+, proton [thylakoidLumen] + 2 Plastoquinol-9 [chloroplast]
   Genes: ATTanz_1_CG10110 and ATTanz_1_CG10430 and ATTanz_1_CG10730 and ATTanz_1_CG11570 and ATTanz_1_1G15490 and ATTanz_1_1G42390 and ATTanz_1_1G59910 and ATTanz_1_1G70640 and ATTanz_1_2G14190 and ATTanz_1_2G29960 and ATTanz_1_3G30260 and ATTanz_1_3G46540 and ATTanz_1_4G28350 and AtCg00070 and AtCg00080 and AtCg00220 and AtCg00270 and AtCg00300 and AtCg00550 and AtCg00560 and AtCg00570 and AtCg00580 and AtCg00690 and AtCg00700

2626. photosystem II (PSII_h_EXP_3301), EC 1.10.3.9
   2 H2O, water [chloroplast] + 4 H+, proton [chloroplast] + 4 Photon [chloroplast] + 2 Plastoquinone-9 [chloroplast] + 0.00847227 prot_G00024 [chloroplast] + 0.00585607 prot_G00137 [chloroplast] + 0.00852701 prot_G00232 [chloroplast] + 0.0043989 prot_G00284 [chloroplast] + 0.00411388 prot_G00503 [chloroplast] + 0.00354605 prot_G00579 [chloroplast] + 0.0105973 prot_G00800 [chloroplast] + 0.00334461 prot_G00816 [chloroplast] + 0.00721216 prot_G01079 [chloroplast] + 0.0162694 prot_G01576 [chloroplast] + 0.0266649 prot_G01619 [chloroplast] + 0.0033811 prot_G01684 [chloroplast] + 0.0118793 prot_G01726 [chloroplast] + 0.0144323 prot_P56761 [chloroplast] + 0.00342562 prot_P56779 [chloroplast] + 0.00150243 prot_P56781 [chloroplast] + 0.0025454 prot_P56782 [chloroplast] + 0.00239724 prot_P56790 [chloroplast] + 0.00163125 prot_P60129 [chloroplast] + 0.00139477 prot_P61839 [chloroplast] + 0.00161446 prot_P62095 [chloroplast] + 0.00152104 prot_P62100 [chloroplast] + 0.00138054 prot_P62109 [chloroplast] + 0.00172321 prot_P62113 [chloroplast] -> O2, oxygen [chloroplast] + 4 H+, proton [thylakoidLumen] + 2 Plastoquinol-9 [chloroplast]
   Genes: ATTanz_1_CG10040 and ATTanz_1_CG10500 and ATTanz_1_CG10730 and ATTanz_1_CG11570 and ATTanz_1_1G15490 and ATTanz_1_1G42390 and ATTanz_1_1G59910 and ATTanz_1_1G70640 and ATTanz_1_2G14190 and ATTanz_1_2G29960 and ATTanz_1_3G30260 and ATTanz_1_3G46540 and ATTanz_1_4G28350 and AtCg00070 and AtCg00080 and AtCg00220 and AtCg00270 and AtCg00300 and AtCg00550 and AtCg00560 and AtCg00570 and AtCg00580 and AtCg00690 and AtCg00700

2627. photosystem II (PSII_h_EXP_3302), EC 1.10.3.9
   2 H2O, water [chloroplast] + 4 H+, proton [chloroplast] + 4 Photon [chloroplast] + 2 Plastoquinone-9 [chloroplast] + 0.00847227 prot_G00024 [chloroplast] + 0.00585607 prot_G00137 [chloroplast] + 0.00852701 prot_G00232 [chloroplast] + 0.0043989 prot_G00284 [chloroplast] + 0.00411388 prot_G00503 [chloroplast] + 0.00354605 prot_G00579 [chloroplast] + 0.0105973 prot_G00800 [chloroplast] + 0.00334461 prot_G00816 [chloroplast] + 0.00721216 prot_G01079 [chloroplast] + 0.0033811 prot_G01568 [chloroplast] + 0.0106965 prot_G01588 [chloroplast] + 0.0170967 prot_G01601 [chloroplast] + 0.0266649 prot_G01619 [chloroplast] + 0.0144323 prot_P56761 [chloroplast] + 0.00342562 prot_P56779 [chloroplast] + 0.00150243 prot_P56781 [chloroplast] + 0.0025454 prot_P56782 [chloroplast] + 0.00239724 prot_P56790 [chloroplast] + 0.00163125 prot_P60129 [chloroplast] + 0.00139477 prot_P61839 [chloroplast] + 0.00161446 prot_P62095 [chloroplast] + 0.00152104 prot_P62100 [chloroplast] + 0.00138054 prot_P62109 [chloroplast] + 0.00172321 prot_P62113 [chloroplast] -> O2, oxygen [chloroplast] + 4 H+, proton [thylakoidLumen] + 2 Plastoquinol-9 [chloroplast]
   Genes: ATTanz_1_CG10360 and ATTanz_1_CG10500 and ATTanz_1_CG10940 and ATTanz_1_CG11030 and ATTanz_1_1G15490 and ATTanz_1_1G42390 and ATTanz_1_1G59910 and ATTanz_1_1G70640 and ATTanz_1_2G14190 and ATTanz_1_2G29960 and ATTanz_1_3G30260 and ATTanz_1_3G46540 and ATTanz_1_4G28350 and AtCg00070 and AtCg00080 and AtCg00220 and AtCg00270 and AtCg00300 and AtCg00550 and AtCg00560 and AtCg00570 and AtCg00580 and AtCg00690 and AtCg00700

2628. photosystem II (PSII_h_EXP_3303), EC 1.10.3.9
   2 H2O, water [chloroplast] + 4 H+, proton [chloroplast] + 4 Photon [chloroplast] + 2 Plastoquinone-9 [chloroplast] + 0.00847227 prot_G00024 [chloroplast] + 0.00585607 prot_G00137 [chloroplast] + 0.00852701 prot_G00232 [chloroplast] + 0.0043989 prot_G00284 [chloroplast] + 0.00411388 prot_G00503 [chloroplast] + 0.00354605 prot_G00579 [chloroplast] + 0.0105973 prot_G00800 [chloroplast] + 0.00334461 prot_G00816 [chloroplast] + 0.00721216 prot_G01079 [chloroplast] + 0.0106965 prot_G01588 [chloroplast] + 0.0266649 prot_G01619 [chloroplast] + 0.0033811 prot_G01636 [chloroplast] + 0.0170967 prot_G01639 [chloroplast] + 0.0144323 prot_P56761 [chloroplast] + 0.00342562 prot_P56779 [chloroplast] + 0.00150243 prot_P56781 [chloroplast] + 0.0025454 prot_P56782 [chloroplast] + 0.00239724 prot_P56790 [chloroplast] + 0.00163125 prot_P60129 [chloroplast] + 0.00139477 prot_P61839 [chloroplast] + 0.00161446 prot_P62095 [chloroplast] + 0.00152104 prot_P62100 [chloroplast] + 0.00138054 prot_P62109 [chloroplast] + 0.00172321 prot_P62113 [chloroplast] -> O2, oxygen [chloroplast] + 4 H+, proton [thylakoidLumen] + 2 Plastoquinol-9 [chloroplast]
   Genes: ATTanz_1_CG10360 and ATTanz_1_CG10500 and ATTanz_1_CG10930 and ATTanz_1_CG11040 and ATTanz_1_1G15490 and ATTanz_1_1G42390 and ATTanz_1_1G59910 and ATTanz_1_1G70640 and ATTanz_1_2G14190 and ATTanz_1_2G29960 and ATTanz_1_3G30260 and ATTanz_1_3G46540 and ATTanz_1_4G28350 and AtCg00070 and AtCg00080 and AtCg00220 and AtCg00270 and AtCg00300 and AtCg00550 and AtCg00560 and AtCg00570 and AtCg00580 and AtCg00690 and AtCg00700

2629. photosystem II (PSII_h_EXP_3304), EC 1.10.3.9
   2 H2O, water [chloroplast] + 4 H+, proton [chloroplast] + 4 Photon [chloroplast] + 2 Plastoquinone-9 [chloroplast] + 0.00847227 prot_G00024 [chloroplast] + 0.00585607 prot_G00137 [chloroplast] + 0.00852701 prot_G00232 [chloroplast] + 0.0043989 prot_G00284 [chloroplast] + 0.00411388 prot_G00503 [chloroplast] + 0.00354605 prot_G00579 [chloroplast] + 0.0105973 prot_G00800 [chloroplast] + 0.00334461 prot_G00816 [chloroplast] + 0.00721216 prot_G01079 [chloroplast] + 0.0162694 prot_G01576 [chloroplast] + 0.0118793 prot_G01589 [chloroplast] + 0.0033811 prot_G01664 [chloroplast] + 0.0266649 prot_G01698 [chloroplast] + 0.0144323 prot_P56761 [chloroplast] + 0.00342562 prot_P56779 [chloroplast] + 0.00150243 prot_P56781 [chloroplast] + 0.0025454 prot_P56782 [chloroplast] + 0.00239724 prot_P56790 [chloroplast] + 0.00163125 prot_P60129 [chloroplast] + 0.00139477 prot_P61839 [chloroplast] + 0.00161446 prot_P62095 [chloroplast] + 0.00152104 prot_P62100 [chloroplast] + 0.00138054 prot_P62109 [chloroplast] + 0.00172321 prot_P62113 [chloroplast] -> O2, oxygen [chloroplast] + 4 H+, proton [thylakoidLumen] + 2 Plastoquinol-9 [chloroplast]
   Genes: ATTanz_1_CG10300 and ATTanz_1_CG10540 and ATTanz_1_CG10730 and ATTanz_1_CG11260 and ATTanz_1_1G15490 and ATTanz_1_1G42390 and ATTanz_1_1G59910 and ATTanz_1_1G70640 and ATTanz_1_2G14190 and ATTanz_1_2G29960 and ATTanz_1_3G30260 and ATTanz_1_3G46540 and ATTanz_1_4G28350 and AtCg00070 and AtCg00080 and AtCg00220 and AtCg00270 and AtCg00300 and AtCg00550 and AtCg00560 and AtCg00570 and AtCg00580 and AtCg00690 and AtCg00700

2630. photosystem II (PSII_h_EXP_3305), EC 1.10.3.9
   2 H2O, water [chloroplast] + 4 H+, proton [chloroplast] + 4 Photon [chloroplast] + 2 Plastoquinone-9 [chloroplast] + 0.00847227 prot_G00024 [chloroplast] + 0.00585607 prot_G00137 [chloroplast] + 0.00852701 prot_G00232 [chloroplast] + 0.0043989 prot_G00284 [chloroplast] + 0.00411388 prot_G00503 [chloroplast] + 0.00354605 prot_G00579 [chloroplast] + 0.0105973 prot_G00800 [chloroplast] + 0.00334461 prot_G00816 [chloroplast] + 0.00721216 prot_G01079 [chloroplast] + 0.0118793 prot_G01575 [chloroplast] + 0.0033811 prot_G01636 [chloroplast] + 0.0170967 prot_G01673 [chloroplast] + 0.014829 prot_G01779 [chloroplast] + 0.0144323 prot_P56761 [chloroplast] + 0.00342562 prot_P56779 [chloroplast] + 0.00150243 prot_P56781 [chloroplast] + 0.0025454 prot_P56782 [chloroplast] + 0.00239724 prot_P56790 [chloroplast] + 0.00163125 prot_P60129 [chloroplast] + 0.00139477 prot_P61839 [chloroplast] + 0.00161446 prot_P62095 [chloroplast] + 0.00152104 prot_P62100 [chloroplast] + 0.00138054 prot_P62109 [chloroplast] + 0.00172321 prot_P62113 [chloroplast] -> O2, oxygen [chloroplast] + 4 H+, proton [thylakoidLumen] + 2 Plastoquinol-9 [chloroplast]
   Genes: ATTanz_1_CG10110 and ATTanz_1_CG10430 and ATTanz_1_CG11040 and ATTanz_1_CG11250 and ATTanz_1_1G15490 and ATTanz_1_1G42390 and ATTanz_1_1G59910 and ATTanz_1_1G70640 and ATTanz_1_2G14190 and ATTanz_1_2G29960 and ATTanz_1_3G30260 and ATTanz_1_3G46540 and ATTanz_1_4G28350 and AtCg00070 and AtCg00080 and AtCg00220 and AtCg00270 and AtCg00300 and AtCg00550 and AtCg00560 and AtCg00570 and AtCg00580 and AtCg00690 and AtCg00700

2631. photosystem II (PSII_h_EXP_3306), EC 1.10.3.9
   2 H2O, water [chloroplast] + 4 H+, proton [chloroplast] + 4 Photon [chloroplast] + 2 Plastoquinone-9 [chloroplast] + 0.00847227 prot_G00024 [chloroplast] + 0.00585607 prot_G00137 [chloroplast] + 0.00852701 prot_G00232 [chloroplast] + 0.0043989 prot_G00284 [chloroplast] + 0.00411388 prot_G00503 [chloroplast] + 0.00354605 prot_G00579 [chloroplast] + 0.0105973 prot_G00800 [chloroplast] + 0.00334461 prot_G00816 [chloroplast] + 0.00721216 prot_G01079 [chloroplast] + 0.0118793 prot_G01575 [chloroplast] + 0.0170967 prot_G01601 [chloroplast] + 0.0033811 prot_G01664 [chloroplast] + 0.014829 prot_G01779 [chloroplast] + 0.0144323 prot_P56761 [chloroplast] + 0.00342562 prot_P56779 [chloroplast] + 0.00150243 prot_P56781 [chloroplast] + 0.0025454 prot_P56782 [chloroplast] + 0.00239724 prot_P56790 [chloroplast] + 0.00163125 prot_P60129 [chloroplast] + 0.00139477 prot_P61839 [chloroplast] + 0.00161446 prot_P62095 [chloroplast] + 0.00152104 prot_P62100 [chloroplast] + 0.00138054 prot_P62109 [chloroplast] + 0.00172321 prot_P62113 [chloroplast] -> O2, oxygen [chloroplast] + 4 H+, proton [thylakoidLumen] + 2 Plastoquinol-9 [chloroplast]
   Genes: ATTanz_1_CG10110 and ATTanz_1_CG10430 and ATTanz_1_CG11030 and ATTanz_1_CG11260 and ATTanz_1_1G15490 and ATTanz_1_1G42390 and ATTanz_1_1G59910 and ATTanz_1_1G70640 and ATTanz_1_2G14190 and ATTanz_1_2G29960 and ATTanz_1_3G30260 and ATTanz_1_3G46540 and ATTanz_1_4G28350 and AtCg00070 and AtCg00080 and AtCg00220 and AtCg00270 and AtCg00300 and AtCg00550 and AtCg00560 and AtCg00570 and AtCg00580 and AtCg00690 and AtCg00700

2632. photosystem II (PSII_h_EXP_3307), EC 1.10.3.9
   2 H2O, water [chloroplast] + 4 H+, proton [chloroplast] + 4 Photon [chloroplast] + 2 Plastoquinone-9 [chloroplast] + 0.00847227 prot_G00024 [chloroplast] + 0.00585607 prot_G00137 [chloroplast] + 0.00852701 prot_G00232 [chloroplast] + 0.0043989 prot_G00284 [chloroplast] + 0.00411388 prot_G00503 [chloroplast] + 0.00354605 prot_G00579 [chloroplast] + 0.0105973 prot_G00800 [chloroplast] + 0.00334461 prot_G00816 [chloroplast] + 0.00721216 prot_G01079 [chloroplast] + 0.0033811 prot_G01568 [chloroplast] + 0.0118793 prot_G01575 [chloroplast] + 0.0167511 prot_G01767 [chloroplast] + 0.014829 prot_G01779 [chloroplast] + 0.0144323 prot_P56761 [chloroplast] + 0.00342562 prot_P56779 [chloroplast] + 0.00150243 prot_P56781 [chloroplast] + 0.0025454 prot_P56782 [chloroplast] + 0.00239724 prot_P56790 [chloroplast] + 0.00163125 prot_P60129 [chloroplast] + 0.00139477 prot_P61839 [chloroplast] + 0.00161446 prot_P62095 [chloroplast] + 0.00152104 prot_P62100 [chloroplast] + 0.00138054 prot_P62109 [chloroplast] + 0.00172321 prot_P62113 [chloroplast] -> O2, oxygen [chloroplast] + 4 H+, proton [thylakoidLumen] + 2 Plastoquinol-9 [chloroplast]
   Genes: ATTanz_1_CG10110 and ATTanz_1_CG10430 and ATTanz_1_CG10940 and ATTanz_1_CG11350 and ATTanz_1_1G15490 and ATTanz_1_1G42390 and ATTanz_1_1G59910 and ATTanz_1_1G70640 and ATTanz_1_2G14190 and ATTanz_1_2G29960 and ATTanz_1_3G30260 and ATTanz_1_3G46540 and ATTanz_1_4G28350 and AtCg00070 and AtCg00080 and AtCg00220 and AtCg00270 and AtCg00300 and AtCg00550 and AtCg00560 and AtCg00570 and AtCg00580 and AtCg00690 and AtCg00700